One subsystem of Zea_mays_SEED_model (pascalschlaepferprivate/fba_model_tests), a genome-scale metabolic model of an organism or community that the file does not name: 12 reactions.
The model file names no subsystems; reactions are grouped by the subsystem or pathway that their identifiers have in BiGG, VMH, KEGG or MetaCyc, so a group may be only a fragment of its pathway.

1. (3R)-3-hydroxypalmitoyl-[acyl-carrier protein] hydro-lyase (hexadec-2-enoyl-[acyl-carrier protein]-forming), EC 4.2.1.61
   O-(S-3R-hydroxyhexadecanoylpantetheine-4'-phosphoryl)-L-serine residue <-> H2O + H+ + (2E)-Hexadecenoyl-[acp]  (stroma_0)
   Genes: unknown gene

2. trans hexadecenoyl acp reductase d0, EC 1.3.1.9
   NADH + H+ + (2E)-Hexadecenoyl-[acp] <-> NAD + Palmitoyl-ACP  (stroma_0)
   Genes: unknown gene

3. fatty-acyl-ACP hydrolase, EC 3.1.2.14
   H2O + Palmitoyl-ACP <-> Palmitate + ACP  (stroma_0)
   Genes: unknown gene

4. 3-oxo-palmitoyl-[acyl-carrier protein] synthase, EC 2.3.1.41
   Malonyl-acyl-carrierprotein- + Myristoyl-ACP <-> CO2 + 3-oxohexadecanoyl-acp + ACP  (stroma_0)
   Genes: unknown gene

5. 3-oxo-palmitoyl-[acyl-carrier protein] reductase, EC 1.1.1.100
   NADP + O-(S-3R-hydroxyhexadecanoylpantetheine-4'-phosphoryl)-L-serine residue <-> NADPH + H+ + 3-oxohexadecanoyl-acp  (stroma_0)
   Genes: unknown gene

6. 3-oxo-stearoyl-[acyl-carrier protein] synthase, EC 2.3.1.41
   2 H+ + Malonyl-CoA + Palmitoyl-ACP <-> CoA + CO2 + 3-Oxostearoyl-[acp]  (stroma_0)
   Genes: unknown gene

7. beta hydroxydecanoyl thioester dehydrase d0, EC 4.2.1.60
   (R)-3-Hydroxydecanoyl-[acyl-carrier protein] <-> H2O + O-(S-2E-decenoylpantetheine-4'-phosphoryl)-L-serine residue  (stroma_0)
   Genes: unknown gene

8. trans-delta2-decenoyl-[acp]-reductase, EC 1.3.1.9
   NAD + Decanoyl-ACP <-> NADH + H+ + O-(S-2E-decenoylpantetheine-4'-phosphoryl)-L-serine residue  (stroma_0)
   Genes: unknown gene

9. acetoacetyl-[acyl-carrier protein] reductase, EC 1.1.1.100
   NADPH + H+ + Acetoacetyl-ACP <-> NADP + Beta-3-hydroxybutyryl-ACPs  (stroma_0)
   Genes: unknown gene

10. 3-oxo-octanoyl-[acyl-carrier protein] reductase, EC 1.1.1.100
   NADP + 3-Hydroxy-octanoyl-ACPs <-> NADPH + H+ + 3-oxooctanoyl-acp  (stroma_0)
   Genes: unknown gene

11. crotonyl-[acp] reductase, EC 1.3.1.9
   NADH + H+ + Crotonyl-ACPs <-> NAD + Butyryl-ACP  (stroma_0)
   Genes: unknown gene

12. trans tetradec 2 enoyl acp reductase d0, EC 1.3.1.9
   NAD + Myristoyl-ACP <-> NADH + 2 H+ + (2E)-Tetradecenoyl-[acp]  (stroma_0)
   Genes: unknown gene

Subsystem: superpathway of fatty acid biosynthesis II (plant)